# Metabolic pathways - Malus domestica (apple) (part 8 of 9)
KEGG pathway mdm01100
Organism: Malus domestica (apple) (Eukaryotes > Plants > Eudicots > Rose family)
Projected from a reference pathway through KEGG orthologs, so not all of it need apply to this organism.

Further reactions:
  Sphinganine <=> Sphinganine 1-phosphate. ATP + Sphinganine <=> ADP + Sphinganine 1-phosphate (R02976, EC 2.7.1.91). Catalysed by sphingosine kinase: 103427837.
  Sphinganine 1-phosphate <=> Ethanolamine phosphate. Sphinganine 1-phosphate <=> Ethanolamine phosphate + Hexadecanal (R02464, EC 4.1.2.27). Catalysed by sphinganine-1-phosphate aldolase: 103452172.
  Sphinganine <=> Dihydroceramide. Dihydroceramide + H2O <=> Fatty acid + Sphinganine (R06518, EC 3.5.1.23). Catalysed by dihydroceramidase: 103434442; neutral ceramidase: 103419179, 114826405.
  Phytosphingosine <=> Phytoceramide. Phytoceramide + H2O <=> Fatty acid + Phytosphingosine (R06528, EC 3.5.1.23). Catalysed by neutral ceramidase: 103419179, 114826405.
  S-(Hydroxymethyl)glutathione <=> S-Formylglutathione. S-(Hydroxymethyl)glutathione + NAD+ <=> S-Formylglutathione + NADH + H+ (R06983, EC 1.1.1.284). Catalysed by S-(hydroxymethyl)glutathione dehydrogenase / alcohol dehydrogenase: 103435773, 103445006, 103445458, 103450330, 139192039.
  D-Galacturonate <=> 1-Phospho-alpha-D-galacturonate. ATP + D-Galacturonate <=> ADP + 1-Phospho-alpha-D-galacturonate (R01980, EC 2.7.1.44). Catalysed by galacturonokinase: 103424161, 114822105.
  Molybdoenzyme molybdenum cofactor <=> Thio-molybdenum cofactor. Molybdoenzyme molybdenum cofactor + L-Cysteine + Reduced acceptor + H+ <=> Thio-molybdenum cofactor + L-Alanine + H2O + Acceptor (R11583, EC 2.8.1.9). Catalysed by molybdenum cofactor sulfurtransferase: 103435418.
  Dopamine <=> 3,4-Dihydroxyphenylacetaldehyde. Dopamine + H2O + Oxygen <=> 3,4-Dihydroxyphenylacetaldehyde + Ammonia + Hydrogen peroxide (R04300, EC 1.4.3.21). Catalysed by primary-amine oxidase: 103438321.
  gamma-L-Glutamyl-L-cysteine <=> 5-Oxoproline + L-Cysteine (R02743, EC 4.3.2.9). Catalysed by gamma-glutamylcyclotransferase, plant: 103424725, 103441211, 103450651.
  5-Oxoproline <=> L-Glutamate. ATP + 5-Oxoproline + 2 H2O <=> ADP + Orthophosphate + L-Glutamate (R00251, EC 3.5.2.9). Catalysed by 5-oxoprolinase (ATP-hydrolysing): 103410030.
  Propanoate <=> Propanoyl-CoA. ATP + Propanoate + CoA <=> AMP + Diphosphate + Propanoyl-CoA (R00925, EC 6.2.1.1). Catalysed by acetyl-CoA synthetase: 103416930, 103442064.
  D-Tagatose 6-phosphate <=> D-Tagatose 1,6-bisphosphate. D-Tagatose 6-phosphate + ATP <=> D-Tagatose 1,6-bisphosphate + ADP (R03236, EC 2.7.1.11). Catalysed by 6-phosphofructokinase 1: 103400183, 103406791, 103411637, 103432185, 103438916, 103439064, 103439065, 103439066, 103448202, 114825052, 114826515.
  D-Tagatose 6-phosphate <=> D-Tagatose 1,6-bisphosphate. CTP + D-Tagatose 6-phosphate <=> CDP + D-Tagatose 1,6-bisphosphate (R03237, EC 2.7.1.11). Catalysed by 6-phosphofructokinase 1: 103400183, 103406791, 103411637, 103432185, 103438916, 103439064, 103439065, 103439066, 103448202, 114825052, 114826515.
  D-Tagatose 6-phosphate <=> D-Tagatose 1,6-bisphosphate. UTP + D-Tagatose 6-phosphate <=> UDP + D-Tagatose 1,6-bisphosphate (R03238, EC 2.7.1.11). Catalysed by 6-phosphofructokinase 1: 103400183, 103406791, 103411637, 103432185, 103438916, 103439064, 103439065, 103439066, 103448202, 114825052, 114826515.
  D-Tagatose 6-phosphate <=> D-Tagatose 1,6-bisphosphate. ITP + D-Tagatose 6-phosphate <=> IDP + D-Tagatose 1,6-bisphosphate (R03239, EC 2.7.1.11). Catalysed by 6-phosphofructokinase 1: 103400183, 103406791, 103411637, 103432185, 103438916, 103439064, 103439065, 103439066, 103448202, 114825052, 114826515.
  D-myo-Inositol 1,4,5-trisphosphate <=> 1D-myo-Inositol 1,4-bisphosphate. D-myo-Inositol 1,4,5-trisphosphate + H2O <=> 1D-myo-Inositol 1,4-bisphosphate + Orthophosphate (R03394, EC 3.1.3.56). Catalysed by type I inositol polyphosphate 5-phosphatase IP5P1/2: 103436928.
  1D-myo-Inositol 1,4-bisphosphate <=> myo-Inositol 4-phosphate. 1D-myo-Inositol 1,4-bisphosphate + H2O <=> myo-Inositol 4-phosphate + Orthophosphate (R03393, EC 3.1.3.57). Catalysed by 3'(2'), 5'-bisphosphate nucleotidase / inositol polyphosphate 1-phosphatase: 114826767.
  myo-Inositol 4-phosphate <=> myo-Inositol. myo-Inositol 4-phosphate + H2O <=> myo-Inositol + Orthophosphate (R01186, EC 3.1.3.25). Catalysed by inositol-phosphate phosphatase / L-galactose 1-phosphate phosphatase: 103422491, 103434428; inositol-phosphate phosphatase / L-galactose 1-phosphate phosphatase / histidinol-phosphatase: 103410485, 103412081.
  D-myo-Inositol 1,4,5-trisphosphate <=> 1D-myo-Inositol 1,3,4,5-tetrakisphosphate. 1D-myo-Inositol 1,3,4,5-tetrakisphosphate + H2O <=> D-myo-Inositol 1,4,5-trisphosphate + Orthophosphate (R03434, EC 3.1.3.62). Catalysed by multiple inositol-polyphosphate phosphatase / 2,3-bisphosphoglycerate 3-phosphatase: 103417780.
  1D-myo-Inositol 1,3,4,5-tetrakisphosphate <=> 1D-myo-Inositol 1,3,4-trisphosphate. ATP + 1D-myo-Inositol 1,3,4-trisphosphate <=> ADP + 1D-myo-Inositol 1,3,4,5-tetrakisphosphate (R03428, EC 2.7.1.159). Catalysed by inositol-1,3,4-trisphosphate 5/6-kinase / inositol-tetrakisphosphate 1-kinase: 114825442; inositol-1,3,4-trisphosphate 5/6-kinase: 103456328.
  D-myo-Inositol 1,4,5-trisphosphate <=> 1D-myo-Inositol 1,4,5,6-tetrakisphosphate. ATP + D-myo-Inositol 1,4,5-trisphosphate <=> ADP + 1D-myo-Inositol 1,4,5,6-tetrakisphosphate (R05800, EC 2.7.1.151). Catalysed by inositol-polyphosphate multikinase: 103454867.
  1D-myo-Inositol 1,4,5,6-tetrakisphosphate <=> 1D-myo-Inositol 1,3,4,5,6-pentakisphosphate. ATP + 1D-myo-Inositol 1,4,5,6-tetrakisphosphate <=> ADP + 1D-myo-Inositol 1,3,4,5,6-pentakisphosphate (R05801, EC 2.7.1.151). Catalysed by inositol-polyphosphate multikinase: 103454867.
  4-Aminobutyraldehyde <=> 4-Aminobutanoate. 4-Aminobutyraldehyde + NADP+ + H2O <=> 4-Aminobutanoate + NADPH + H+ (R01986, EC 1.2.1.3). Catalysed by aldehyde dehydrogenase (NAD+): 103400942, 103401089, 103401714, 103428851, 103431162, 103431350, 103437735, 103449962, 103451955, 139190320; aldehyde dehydrogenase family 7 member A1: MF-60, 103406954.
  4-Aminobutyraldehyde <=> 4-Aminobutanoate. 4-Aminobutyraldehyde + NAD+ + H2O <=> 4-Aminobutanoate + NADH + H+ (R02549, EC 1.2.1.3). Catalysed by aldehyde dehydrogenase (NAD+): 103400942, 103401089, 103401714, 103428851, 103431162, 103431350, 103437735, 103449962, 103451955, 139190320; aldehyde dehydrogenase family 7 member A1: MF-60, 103406954.
  N-Methylputrescine <=> 1-Methylpyrrolinium. N-Methylputrescine + Oxygen + H+ <=> 1-Methylpyrrolinium + Hydrogen peroxide + Ammonia (R04027, EC 1.4.3.21). Catalysed by primary-amine oxidase: 103438321.
  Spermidine <=> 1,3-Diaminopropane + 4-Aminobutyraldehyde. Spermidine + Oxygen + H2O <=> 1,3-Diaminopropane + 4-Aminobutyraldehyde + Hydrogen peroxide (R01914, EC 1.5.3.14). Catalysed by polyamine oxidase: PAO, 103438425.
  3,4-Dihydroxymandelaldehyde <=> 3,4-Dihydroxyphenylethyleneglycol. 3,4-Dihydroxyphenylethyleneglycol + NAD+ <=> 3,4-Dihydroxymandelaldehyde + NADH + H+ (R04880, EC 1.1.1.1). Catalysed by alcohol dehydrogenase: 103437442, 103438307; S-(hydroxymethyl)glutathione dehydrogenase / alcohol dehydrogenase: 103435773, 103445006, 103445458, 103450330, 139192039; alcohol dehydrogenase class-P: 103409397, 103409569, 103409572, 103428551, 103432769, 103435797, 103435799, 103439766, 114819103, 114827344.
  3'-Phosphoadenylyl sulfate <=> Adenylyl sulfate. 3'-Phosphoadenylyl sulfate + H2O <=> Adenylyl sulfate + Orthophosphate (R00508, EC 3.1.3.7). Catalysed by 3'(2'), 5'-bisphosphate nucleotidase: 103408835, 103413283, 103419663, 103422411, 103430260, 103446461; 3'(2'), 5'-bisphosphate nucleotidase / inositol polyphosphate 1-phosphatase: 114826767.
  alpha-D-Galactose 1-phosphate <=> UDP-alpha-D-galactose. UTP + alpha-D-Galactose 1-phosphate <=> Diphosphate + UDP-alpha-D-galactose (R00502, EC 2.7.7.64). Catalysed by UDP-sugar pyrophosphorylase: 103456258.
  UDP-L-arabinose <=> UDP-L-arabinofuranose (R09009, EC 5.4.99.30). Catalysed by reversibly glycosylated polypeptide / UDP-arabinopyranose mutase: 103404652, 103424567, 103430519, 103434248, 103437908, 103442443.
  Arabinan <=> L-Arabinose. Arabinan + H2O <=> Arabinan + L-Arabinose (R01762, EC 3.2.1.55). Catalysed by alpha-L-arabinofuranosidase: 103449909, 103454700.
  UDP-D-galacturonate <=> Pectin. n UDP-D-galacturonate <=> n UDP + Pectin (R05191, EC 2.4.1.43). Catalysed by alpha-1,4-galacturonosyltransferase: 103404669, 103405701, 103409050, 103420035, 103422540, 103427106, 103432111, 103433805, 103435689, 103435863, 103437913, 103442468, 103445261, 103445378, 103445708, 103446839, 103450798, 103455447.
  Lactose <=> alpha-D-Glucose + D-Galactose. Lactose + H2O <=> alpha-D-Glucose + D-Galactose (R01678, EC 3.2.1.23). Catalysed by beta-galactosidase: 103411425; beta-galactosidase: 103414756.
  UDP-alpha-D-galactose <=> alpha-D-Galactosyl-(1->3)-1D-myo-inositol. UDP-alpha-D-galactose + myo-Inositol <=> UDP + alpha-D-Galactosyl-(1->3)-1D-myo-inositol (R01192, EC 2.4.1.123). Catalysed by inositol 3-alpha-galactosyltransferase: 103405941.
  alpha-D-Galactosyl-(1->3)-1D-myo-inositol <=> Raffinose. alpha-D-Galactosyl-(1->3)-1D-myo-inositol + Sucrose <=> myo-Inositol + Raffinose (R02411, EC 2.4.1.82). Catalysed by raffinose synthase: 103425172, 103437692, 103454409, 103455302.
  Raffinose <=> Melibiose. Raffinose + H2O <=> Melibiose + D-Fructose (R02410, EC 3.2.1.26). Catalysed by beta-fructofuranosidase: 103439640, 103449473.
  Raffinose <=> Stachyose. alpha-D-Galactosyl-(1->3)-1D-myo-inositol + Raffinose <=> myo-Inositol + Stachyose (R03418, EC 2.4.1.67). Catalysed by stachyose synthetase: 103444277.
  Stachyose <=> D-Gal alpha 1->6D-Gal alpha 1->6D-Glucose. Stachyose + H2O <=> D-Gal alpha 1->6D-Gal alpha 1->6D-Glucose + D-Fructose (R03635, EC 3.2.1.26). Catalysed by beta-fructofuranosidase: 103439640, 103449473.
  sn-Glycerol 3-phosphate <=> Glycerol. sn-Glycerol 3-phosphate + H2O <=> Glycerol + Orthophosphate (R00841, EC 3.1.3.21). Catalysed by (DL)-glycerol-3-phosphatase: 103453819.
  sn-Glycerol 3-phosphate <=> Glycerone phosphate. sn-Glycerol 3-phosphate + NAD+ <=> Glycerone phosphate + NADH + H+ (R00842, EC 1.1.1.8). Catalysed by glycerol-3-phosphate dehydrogenase (NAD+): 103407457, 103438472.
  sn-Glycerol 3-phosphate <=> Glycerol. ATP + Glycerol <=> ADP + sn-Glycerol 3-phosphate (R00847, EC 2.7.1.30). Catalysed by glycerol kinase: 103436071, 103443867.
  2-Acetyl-1-alkyl-sn-glycero-3-phosphocholine <=> 1-Organyl-2-lyso-sn-glycero-3-phosphocholine. Acetyl-CoA + 1-Organyl-2-lyso-sn-glycero-3-phosphocholine <=> CoA + 2-Acetyl-1-alkyl-sn-glycero-3-phosphocholine (R03437, EC 2.3.1.67). Catalysed by lysophosphatidylcholine acyltransferase / lyso-PAF acetyltransferase: 103410508; lysophospholipid acyltransferase: 103428220.
  1-Organyl-2-lyso-sn-glycero-3-phosphocholine <=> 1-Radyl-2-acyl-sn-glycero-3-phosphocholine. Acyl-CoA + 1-Organyl-2-lyso-sn-glycero-3-phosphocholine <=> CoA + 1-Radyl-2-acyl-sn-glycero-3-phosphocholine (R03438, EC 2.3.1.23). Catalysed by lysophosphatidylcholine acyltransferase / lyso-PAF acetyltransferase: 103410508.
  1-Organyl-2-lyso-sn-glycero-3-phosphocholine <=> 1-Radyl-2-acyl-sn-glycero-3-phosphocholine. 1-Radyl-2-acyl-sn-glycero-3-phosphocholine + H2O <=> 1-Organyl-2-lyso-sn-glycero-3-phosphocholine + Carboxylate (R07387, EC 3.1.1.4). Catalysed by secretory phospholipase A2: 103404077.
  1,2-Diacyl-3-beta-D-galactosyl-sn-glycerol <=> 1,2-Diacyl-sn-glycerol. UDP-alpha-D-galactose + 1,2-Diacyl-sn-glycerol <=> UDP + 1,2-Diacyl-3-beta-D-galactosyl-sn-glycerol (R02691, EC 2.4.1.46). Catalysed by 1,2-diacylglycerol 3-beta-galactosyltransferase: 103401643, 103417972.
  1,2-Diacyl-3-beta-D-galactosyl-sn-glycerol <=> 1,2-Diacyl-3-O-[beta-D-galactosyl-(1->6)-beta-D-galactosyl]-sn-glycerol. 2 1,2-Diacyl-3-beta-D-galactosyl-sn-glycerol <=> 1,2-Diacyl-3-O-[beta-D-galactosyl-(1->6)-beta-D-galactosyl]-sn-glycerol + 1,2-Diacyl-sn-glycerol (R04472, EC 2.4.1.184). Catalysed by galactolipid galactosyltransferase: 103403507.
  delta-Carotene <=> epsilon-Carotene (R07840, EC 5.5.1.18). Catalysed by lycopene epsilon-cyclase: 103450601.
  3-(Methylthio)propanoate <=> 1,2-Dihydroxy-5-(methylthio)pent-1-en-3-one. 1,2-Dihydroxy-5-(methylthio)pent-1-en-3-one + Oxygen <=> 3-(Methylthio)propanoate + Formate + CO (R07363, EC 1.13.11.53). Catalysed by 1,2-dihydroxy-3-keto-5-methylthiopentene dioxygenase: 103403944, 103416852, 103453168.
  Pelargonidin <=> Pelargonidin 3-O-glucoside + UDP. Pelargonidin + UDP-glucose <=> Pelargonidin 3-O-glucoside + UDP (R06534, EC 2.4.1.115). Catalysed by anthocyanidin 3-O-glucosyltransferase: 103420802.
  Globotriaosylceramide <=> Globoside. H2O + Globoside <=> N-Acetyl-D-galactosamine + Globotriaosylceramide (R05963, EC 3.2.1.52). Catalysed by hexosaminidase: 103433494, 103434574, 139193993.
  Globoside <=> IV4-alpha-Gal-Gb4Cer. UDP-D-galactose + Globoside <=> UDP + IV4-alpha-Gal-Gb4Cer (R11376, EC 2.4.1.228). Catalysed by lactosylceramide 4-alpha-galactosyltransferase: 103434765.
  NORint <=> NOR2 antigen. UDP-D-galactose + NORint <=> UDP + NOR2 antigen (R11377, EC 2.4.1.228). Catalysed by lactosylceramide 4-alpha-galactosyltransferase: 103434765.
  GM2 <=> GM1. GM1 + H2O <=> GM2 + D-Galactose (R06010, EC 3.2.1.23). Catalysed by beta-galactosidase: 103414756.
  GM3 <=> GM2. GM2 + H2O <=> GM3 + N-Acetyl-D-galactosamine (R06004, EC 3.2.1.52). Catalysed by hexosaminidase: 103433494, 103434574, 139193993.
  Pectate <=> D-Galacturonate. Pectate + H2O <=> D-Galacturonate + Pectate (R01982, EC 3.2.1.15, 3.2.1.67). Catalysed by polygalacturonase: 103406675, 103438502, PG1, 103456331, 139193976; galacturan 1,4-alpha-galacturonidase: 103405032, 103442965, 114827450.
  Pectate <=> 4-(4-Deoxy-alpha-D-gluc-4-enuronosyl)-D-galacturonate. Pectate <=> 4-(4-Deoxy-alpha-D-gluc-4-enuronosyl)-D-galacturonate + Pectate (R02361, EC 4.2.2.2). Catalysed by pectate lyase: 103404411, 103406254, 103415187, 103424171, 103430010, 103434587, 103437645, 103445423, 103450189, 103450700, 103451862, 114824362, 114826097.
  Phosphatidylethanolamine <=> Phosphatidate. Phosphatidylethanolamine + H2O <=> Ethanolamine + Phosphatidate (R02051, EC 3.1.4.4). Catalysed by phospholipase D1/2: 103411956, 103418260, 103421386, 103448088, 103453554, 114827004; phospholipase D3/4: 103442067.
  Phosphatidylglycerophosphate <=> Phosphatidylglycerol. Phosphatidylglycerophosphate + H2O <=> Phosphatidylglycerol + Orthophosphate (R02029, EC 3.1.3.27). Catalysed by phosphatidylglycerophosphatase: 103443200.
  CDP-diacylglycerol + Phosphatidylglycerol <=> Cardiolipin. Phosphatidylglycerol + CDP-diacylglycerol <=> Cardiolipin + CMP (R02030, EC 2.7.8.41). Catalysed by cardiolipin synthase (CMP-forming): 103434523.
  D-Glucose 6-phosphate <=> D-Glucose. ATP + D-Glucose <=> ADP + D-Glucose 6-phosphate (R00299, EC 2.7.1.1). Catalysed by hexokinase: 103400721, 103405384, 103426939, 103429205, 103443741, 103448288, 103449780, 103449888, 103450387.
  D-Glucose 6-phosphate <=> D-Fructose 6-phosphate (R00771, EC 5.3.1.9). Catalysed by glucose-6-phosphate isomerase: 103401972, 103440430, 103440507, 103441653.
  Lactosylceramide <=> Glucosylceramide. Lactosylceramide + H2O <=> Glucosylceramide + D-Galactose (R03355, EC 3.2.1.23). Catalysed by beta-galactosidase: 103411425; beta-galactosidase: 103414756.
  Lactosylceramide sulfate <=> Gangliotriaosylceramide-II3 sulfate. Gangliotriaosylceramide-II3 sulfate + H2O <=> Lactosylceramide sulfate + N-Acetyl-D-galactosamine (R12963, EC 3.2.1.52). Catalysed by hexosaminidase: 103433494, 103434574, 139193993.
  Glutathione <=> Cys-Gly. Glutathione + H2O <=> Cys-Gly + L-Glutamate (R00494, EC 3.4.19.13). Catalysed by gamma-glutamyltranspeptidase / glutathione hydrolase / leukotriene-C4 hydrolase: 103400780, 103437234, 103449484, 103449889.
  Cys-Gly <=> Glycine + L-Cysteine. Cys-Gly + H2O <=> L-Cysteine + Glycine (R00899, EC 3.4.11.1, 3.4.11.2). Catalysed by leucyl aminopeptidase: 103400126, 103447010, 139188042; aminopeptidase N: 103454768, 114825652.
  Glutathione <=> (5-L-Glutamyl)-L-amino acid. Glutathione + L-Amino acid <=> Cys-Gly + (5-L-Glutamyl)-L-amino acid (R01262, EC 2.3.2.2). Catalysed by gamma-glutamyltranspeptidase / glutathione hydrolase / leukotriene-C4 hydrolase: 103400780, 103437234, 103449484, 103449889.
  (5-L-Glutamyl)-L-amino acid <=> 5-Oxoproline. (5-L-Glutamyl)-L-amino acid <=> 5-Oxoproline + L-Amino acid (R03749, EC 4.3.2.9). Catalysed by gamma-glutamylcyclotransferase, plant: 103424725, 103441211, 103450651.
  Glutathione <=> R-S-Glutathione. RX + Glutathione <=> Halide + R-S-Glutathione (R03522, EC 2.5.1.18). Catalysed by glutathione S-transferase: 103405148, 103405150, 103405895, 103408356, 103408400, 103409159, 103409163, 103409906, 103409925, 103414617, 103417447, 103419315, 103419867, 103423404, 103423477, 103424010, 103424011, 103426052, 103426211, 103427104, 103427433, 103427434, 103427999, 103428018, 103428021, 103428553, 103430219, 103432314, 103432552, 103432553, 103433281, 103433528, 103433529, 103433530, 103435649, 103436762, 103438045, 103438172, 103443162, 103443165, 103443686, 103444217, 103444374, 103445382, 103445442, 103445443, 103445446, 103445566, 103445755, 103449256, 103451886, 103451887, 103452346, 103452956, 103453529, 103454097, 114822279, 114822732, 114823108, 114824380, 114825633, 114826406, 114827700, 139193209, 139196721; glutathione dehydrogenase/transferase: 103432300, DHAR, 103435916, 103444197.
  R-S-Glutathione <=> R-S-Cysteinylglycine. R-S-Glutathione + H2O <=> R-S-Cysteinylglycine + L-Glutamate (R03916, EC 2.3.2.2). Catalysed by gamma-glutamyltranspeptidase / glutathione hydrolase / leukotriene-C4 hydrolase: 103400780, 103437234, 103449484, 103449889.
  R-S-Cysteinylglycine <=> S-Substituted L-cysteine. R-S-Cysteinylglycine + H2O <=> S-Substituted L-cysteine + Glycine (R04951, EC 3.4.11.1, 3.4.11.2). Catalysed by leucyl aminopeptidase: 103400126, 103447010, 139188042; aminopeptidase N: 103454768, 114825652.
  Glutathione disulfide <=> Glutathione. 2 Glutathione + NADP+ <=> Glutathione disulfide + NADPH + H+ (R00115, EC 1.8.1.7). Catalysed by glutathione reductase (NADPH): 103435685, 103443500, 103456002.
  Glutathione disulfide <=> Glutathione. Hydrogen peroxide + 2 Glutathione <=> Glutathione disulfide + 2 H2O (R00274, EC 1.11.1.9). Catalysed by glutathione peroxidase: 103440709, 103442282, 103443583, 103446625, 103446626, 103446628, 103446664, 103454744, 103454745, 103454746.
  Glutathione disulfide <=> Glutathione. 2 Glutathione + ROOH <=> Glutathione disulfide + H2O + ROH (R12578, EC 1.11.1.27). Catalysed by peroxiredoxin 6: 103452766, 114820616.
  Paragloboside <=> IV4Gala-nLc4-Cer. UDP-D-galactose + Paragloboside <=> UDP + IV4Gala-nLc4-Cer (R11375, EC 2.4.1.228). Catalysed by lactosylceramide 4-alpha-galactosyltransferase: 103434765.
  Dolichyl diphosphate <=> Dolichyl phosphate. Dolichyl diphosphate + H2O <=> Dolichyl phosphate + Orthophosphate (R01004, EC 3.6.1.43). Catalysed by dolichyldiphosphatase: 103450076.
  Peptide <=> L-Proline. Peptide + H2O <=> L-Proline + Peptide (R00135, EC 3.4.11.5). Catalysed by proline iminopeptidase: 103445172.
  Pyridoxal <=> Pyridoxal phosphate. Pyridoxal phosphate + H2O <=> Pyridoxal + Orthophosphate (R00173, EC 3.1.3.74). Catalysed by pyridoxal phosphate phosphatase PHOSPHO2: 103400787, 103424640, 103453549, 114822735.
  P1,P3-Bis(5'-adenosyl) triphosphate <=> ADP. P1,P3-Bis(5'-adenosyl) triphosphate + H2O <=> ADP + AMP (R00187, EC 3.6.1.29). Catalysed by bis(5'-adenosyl)-triphosphatase: 103422756, 114823872.
  L-Asparagine <=> L-Aspartate. L-Asparagine + H2O <=> L-Aspartate + Ammonia (R00485, EC 3.5.1.1). Catalysed by L-asparaginase / beta-aspartyl-peptidase: 103424673, 103437918, 103437919, 103441081.
  Formamide <=> Ammonia. Formamide + H2O <=> Formate + Ammonia (R00524, EC 3.5.1.49). Catalysed by formamidase: 103431619.
  L-Asparagine <=> L-Aspartate. ATP + L-Aspartate + L-Glutamine + H2O <=> AMP + Diphosphate + L-Asparagine + L-Glutamate (R00578, EC 6.3.5.4). Catalysed by asparagine synthase (glutamine-hydrolysing): 103406611, 103432594, 103447373.
  ITP <=> IDP. ITP + H2O <=> IDP + Orthophosphate (R00719, EC 3.6.1.5). Catalysed by apyrase: 103431911, 103448163, 103451818; apyrase: 103417106, 103428652.
  IDP <=> IMP. IDP + H2O <=> IMP + Orthophosphate (R00961, EC 3.6.1.5). Catalysed by apyrase: 103431911, 103448163, 103451818; apyrase: 103417106, 103428652.
  ITP <=> IMP. ITP + H2O <=> IMP + Diphosphate (R00720, EC 3.6.1.66). Catalysed by XTP/dITP diphosphohydrolase: 103453657.
  ITP <=> IDP. ATP + IDP <=> ADP + ITP (R00722, EC 2.7.4.6). Catalysed by nucleoside-diphosphate kinase: 103404467, 103437370, 103439015, 103455035, 114825364.
  Ethanol <=> Acetaldehyde. Ethanol + NADP+ <=> Acetaldehyde + NADPH + H+ (R00746, EC 1.1.1.2). Catalysed by alcohol dehydrogenase (NADP+): 103403436, 103413788, 103413791, 103430606, 103433453, 103433458, 103450272, 103450273, 103450275.
  Ethanol <=> Acetaldehyde. Ethanol + NAD+ <=> Acetaldehyde + NADH + H+ (R00754, EC 1.1.1.1). Catalysed by alcohol dehydrogenase: 103437442, 103438307; S-(hydroxymethyl)glutathione dehydrogenase / alcohol dehydrogenase: 103435773, 103445006, 103445458, 103450330, 139192039; alcohol dehydrogenase class-P: 103409397, 103409569, 103409572, 103428551, 103432769, 103435797, 103435799, 103439766, 114819103, 114827344.
  2-(alpha-Hydroxyethyl)thiamine diphosphate <=> Acetaldehyde. Acetaldehyde + Thiamin diphosphate <=> 2-(alpha-Hydroxyethyl)thiamine diphosphate (R00755, EC 4.1.1.1). Catalysed by pyruvate decarboxylase: 103407654, 103419936, 103425929, 103425939, 103447363, 103451198, 114827769.
  D-Sorbitol <=> D-Fructose. D-Sorbitol + NAD+ <=> D-Fructose + NADH + H+ (R00875, EC 1.1.1.14). Catalysed by L-iditol 2-dehydrogenase: 103417837, 103431148, 103432365, 103439703, 103439704, 103439712, 103439714, 103440002, 103440053, 103440064, 103440075, 103440086, 103440114.
  Dolichyl phosphate D-mannose <=> GDP-mannose + Dolichyl phosphate. GDP-mannose + Dolichyl phosphate <=> GDP + Dolichyl phosphate D-mannose (R01009, EC 2.4.1.83). Catalysed by dolichol-phosphate mannosyltransferase: 103438685; dolichol phosphate-mannose biosynthesis regulatory protein: 103442369.
  D-Ribose <=> D-Ribose 5-phosphate. ATP + D-Ribose <=> ADP + D-Ribose 5-phosphate (R01051, EC 2.7.1.15). Catalysed by ribokinase: 103430167.
  ADP-ribose <=> D-Ribose 5-phosphate. ADP-ribose + H2O <=> AMP + D-Ribose 5-phosphate (R01054, EC 3.6.1.13, 3.6.1.53). Catalysed by manganese-dependent ADP-ribose/CDP-alcohol diphosphatase: 103455068; ADP-ribose/FAD diphosphatase: 103411488, 114821097.
  L-Asparagine <=> 3-Cyano-L-alanine. L-Asparagine <=> 3-Cyano-L-alanine + H2O (R01267, EC 3.5.5.4, 4.2.1.65). Catalysed by beta-cyano-L-alanine hydratase/nitrilase: 103424813.
  Nicotinamide-beta-riboside <=> Nicotinamide. Nicotinamide-beta-riboside + H2O <=> Nicotinamide + D-Ribose (R01273, EC 3.2.2.3). Catalysed by uridine nucleosidase: 103446507.
  2-Oxosuccinamate <=> Oxaloacetate. 2-Oxosuccinamate + H2O <=> Oxaloacetate + Ammonia (R00348, EC 3.5.1.3). Catalysed by omega-amidase: 103453601.
  Acyl-[acyl-carrier protein] <=> trans-2,3-Dehydroacyl-[acyl-carrier protein]. Acyl-[acyl-carrier protein] + NADP+ <=> trans-2,3-Dehydroacyl-[acyl-carrier protein] + NADPH + H+ (R01404, EC 1.3.1.-). Catalysed by mitochondrial enoyl-[acyl-carrier protein] reductase / trans-2-enoyl-CoA reductase: 103407762.
  1,4-beta-D-Xylan <=> D-Xylose. D-Xylose + 1,4-beta-D-Xylan <=> 1,4-beta-D-Xylan + H2O (R01433, EC 3.2.1.37). Catalysed by xylan 1,4-beta-xylosidase: 103402251, 103406966, 103427915, 103434979, 103446254, 103447119.
  D-Xylose <=> D-Xylulose (R01432, EC 5.3.1.5). Catalysed by xylose isomerase: 103425755, 103429066.
  alpha-D-Xylose 1-phosphate <=> UDP-D-xylose. UTP + alpha-D-Xylose 1-phosphate <=> Diphosphate + UDP-D-xylose (R01471, EC 2.7.7.64). Catalysed by UDP-sugar pyrophosphorylase: 103456258.
  Deoxycytidine <=> dCMP. dCMP + H2O <=> Deoxycytidine + Orthophosphate (R01664, EC 3.1.3.5, 3.1.3.89). Catalysed by 5'/3'-nucleotidase: 103410284, 103416137, 103453576; 5'-deoxynucleotidase: 103416471, 103425506.
  Butanoic acid <=> Butanoyl-CoA. ATP + Butanoic acid + CoA <=> AMP + Diphosphate + Butanoyl-CoA (R01176, EC 6.2.1.2). Catalysed by acetate/butyrate---CoA ligase: 103403560, 103423955.
  Pyridoxal <=> Pyridoxine. Pyridoxine + NADP+ <=> Pyridoxal + NADPH + H+ (R01708, EC 1.1.1.65). Catalysed by pyridoxine 4-dehydrogenase: 103439925.
  Pyridoxal <=> Pyridoxamine. Pyridoxamine + H2O + Oxygen <=> Pyridoxal + Ammonia + Hydrogen peroxide (R01710, EC 1.4.3.5). Catalysed by pyridoxamine 5'-phosphate oxidase: 114823885.
  Pyridoxal <=> Pyridoxine. Pyridoxine + Oxygen <=> Pyridoxal + Hydrogen peroxide (R01711, EC 1.4.3.5). Catalysed by pyridoxamine 5'-phosphate oxidase: 114823885.
  ADP-ribose <=> alpha-D-Ribose 1-phosphate. ADP-ribose + H2O <=> alpha-D-Ribose 1-phosphate + AMP (R01885, EC 3.6.1.21). Catalysed by ADP-sugar diphosphatase: 114824351.
  D-Glucosamine <=> D-Glucosamine 6-phosphate. ATP + D-Glucosamine <=> ADP + D-Glucosamine 6-phosphate (R01961, EC 2.7.1.1). Catalysed by hexokinase: 103400721, 103405384, 103426939, 103429205, 103443741, 103448288, 103449780, 103449888, 103450387.
  O-Acetyl-L-homoserine <=> L-Homocysteine. O-Acetyl-L-homoserine + Thiosulfate + Thioredoxin + H+ <=> L-Homocysteine + Sulfite + Thioredoxin disulfide + Acetate (R02026). Catalysed by cystathionine gamma-synthase: 103404615, 103432045.
  Imidazole-4-acetaldehyde <=> Imidazole-4-acetate. Imidazole-4-acetaldehyde + NAD+ + H2O <=> Imidazole-4-acetate + NADH + H+ (R04065, EC 1.2.1.3). Catalysed by aldehyde dehydrogenase (NAD+): 103400942, 103401089, 103401714, 103428851, 103431162, 103431350, 103437735, 103449962, 103451955, 139190320; aldehyde dehydrogenase family 7 member A1: MF-60, 103406954.
  Arachidonate <=> Phosphatidylcholine. Phosphatidylcholine + H2O <=> 1-Acyl-sn-glycero-3-phosphocholine + Arachidonate (R01317, EC 3.1.1.4). Catalysed by secretory phospholipase A2: 103404077.
  Nicotinamide-beta-riboside <=> Nicotinamide D-ribonucleotide. Nicotinamide D-ribonucleotide + H2O <=> Nicotinamide-beta-riboside + Orthophosphate (R02323, EC 3.1.3.5, 3.1.3.-). Catalysed by 5'/3'-nucleotidase: 103410284, 103416137, 103453576; pyrimidine and pyridine-specific 5'-nucleotidase: 103444487.
  Nicotinamide D-ribonucleotide <=> NAD+. NAD+ + H2O <=> AMP + Nicotinamide D-ribonucleotide (R00103, EC 3.6.1.9). Catalysed by ectonucleotide pyrophosphatase/phosphodiesterase family member 1/3: 103415864, 103450290.
  Nicotinamide D-ribonucleotide <=> NAD+. ATP + Nicotinamide D-ribonucleotide <=> Diphosphate + NAD+ (R00137, EC 2.7.7.1, 2.7.7.18). Catalysed by nicotinamide mononucleotide adenylyltransferase: 103450665.
  Deoxyuridine <=> dUMP. ATP + Deoxyuridine <=> ADP + dUMP (R02099, EC 2.7.1.21). Catalysed by thymidine kinase: 103422493.
  Deoxyuridine <=> dUMP. dUMP + H2O <=> Deoxyuridine + Orthophosphate (R02102, EC 3.1.3.5, 3.1.3.89). Catalysed by 5'/3'-nucleotidase: 103410284, 103416137, 103453576; 5'-deoxynucleotidase: 103416471, 103425506.
  Cinnamoyl-CoA <=> trans-Cinnamate. ATP + trans-Cinnamate + CoA <=> AMP + Diphosphate + Cinnamoyl-CoA (R02255, EC 6.2.1.12). Catalysed by 4-coumarate--CoA ligase: 103420299, 103420303, 103425523, 103426517, 103427406, 103440010, 103444452, 103447296, 103452424, 103455025, 114820472.
  (R)-S-Lactoylglutathione <=> Methylglyoxal. (R)-S-Lactoylglutathione <=> Glutathione + Methylglyoxal (R02530, EC 4.4.1.5). Catalysed by lactoylglutathione lyase: 103413226, 103428562.
  Prostaglandin F2alpha <=> Prostaglandin E2. Prostaglandin F2alpha + NADP+ <=> Prostaglandin E2 + NADPH + H+ (R02581, EC 1.1.1.184, 1.1.1.189). Catalysed by carbonyl reductase 1: 103418483, 103420529, 103438784, 103454871.
  Prostaglandin E2 <=> Prostaglandin H2. Prostaglandin H2 <=> Prostaglandin E2 (R02265, EC 5.3.99.3). Catalysed by microsomal prostaglandin-E synthase 2: 139197239.
  N-Trimethyl-2-aminoethylphosphonate <=> CMP-N-trimethyl-2-aminoethylphosphonate. CTP + N-Trimethyl-2-aminoethylphosphonate <=> Diphosphate + CMP-N-trimethyl-2-aminoethylphosphonate (R02590, EC 2.7.7.15). Catalysed by choline-phosphate cytidylyltransferase: 103435306, 103441433, 103445997.
  beta-D-Fructose 2,6-bisphosphate <=> beta-D-Fructose 6-phosphate. beta-D-Fructose 2,6-bisphosphate + H2O <=> beta-D-Fructose 6-phosphate + Orthophosphate (R02731, EC 3.1.3.46). Catalysed by 6-phosphofructo-2-kinase / fructose-2,6-biphosphatase 3: 103418639, 103447628.
  beta-D-Fructose 6-phosphate <=> alpha-D-Glucose 6-phosphate. alpha-D-Glucose 6-phosphate <=> beta-D-Fructose 6-phosphate (R02740, EC 5.3.1.9). Catalysed by glucose-6-phosphate isomerase: 103401972, 103440430, 103440507, 103441653.
  2-Deoxy-D-ribose 5-phosphate <=> Deoxyribose. 2-Deoxy-D-ribose 5-phosphate + ADP <=> Deoxyribose + ATP (R02750, EC 2.7.1.15). Catalysed by ribokinase: 103430167.
  3-Oxoacyl-[acyl-carrier protein] <=> (3R)-3-Hydroxyacyl-[acyl-carrier protein]. (3R)-3-Hydroxyacyl-[acyl-carrier protein] + NADP+ <=> 3-Oxoacyl-[acyl-carrier protein] + NADPH + H+ (R02767, EC 1.1.1.100). Catalysed by 3-oxoacyl-[acyl-carrier protein] reductase: 103414842, 103429415.
  XTP <=> Xanthosine 5'-phosphate. XTP + H2O <=> Xanthosine 5'-phosphate + Diphosphate (R02720, EC 3.6.1.66). Catalysed by XTP/dITP diphosphohydrolase: 103453657.
  Leukotriene B4 <=> Leukotriene A4. Leukotriene A4 + H2O <=> Leukotriene B4 (R03057, EC 3.3.2.6). Catalysed by leukotriene-A4 hydrolase: 103433188, 103433303, 103446928.
  3-Mercaptolactate <=> Mercaptopyruvate. 3-Mercaptolactate + NAD+ <=> Mercaptopyruvate + NADH + H+ (R03104, EC 1.1.1.27). Catalysed by L-lactate dehydrogenase: 103403474, 139197002.
  O-Acetyl-L-homoserine <=> L-Cystathionine. O-Acetyl-L-homoserine + L-Cysteine <=> L-Cystathionine + Acetate (R03217, EC 2.5.1.48). Catalysed by cystathionine gamma-synthase: 103404615, 103432045.
  4-Trimethylammoniobutanal <=> 4-Trimethylammoniobutanoate. 4-Trimethylammoniobutanal + NAD+ + H2O <=> 4-Trimethylammoniobutanoate + NADH + H+ (R03283, EC 1.2.1.3). Catalysed by aldehyde dehydrogenase (NAD+): 103400942, 103401089, 103401714, 103428851, 103431162, 103431350, 103437735, 103449962, 103451955, 139190320; aldehyde dehydrogenase family 7 member A1: MF-60, 103406954.
  1D-myo-Inositol 3,4,5,6-tetrakisphosphate <=> 1D-myo-Inositol 1,3,4,5,6-pentakisphosphate. ATP + 1D-myo-Inositol 3,4,5,6-tetrakisphosphate <=> ADP + 1D-myo-Inositol 1,3,4,5,6-pentakisphosphate (R03479, EC 2.7.1.134). Catalysed by inositol-1,3,4-trisphosphate 5/6-kinase / inositol-tetrakisphosphate 1-kinase: 114825442.
  2-Hydroxyglutarate <=> 2-Oxoglutarate. 2-Hydroxyglutarate + FAD <=> 2-Oxoglutarate + FADH2 (R03534, EC 1.1.99.2). Catalysed by 2-hydroxyglutarate dehydrogenase: 103454693.
  3'-AMP <=> Adenosine. 3'-AMP + H2O <=> Adenosine + Orthophosphate (R01562, EC 3.1.3.6). Catalysed by 5'/3'-nucleotidase: 103410284, 103416137, 103453576.
  3'-UMP <=> Uridine. 3'-UMP + H2O <=> Uridine + Orthophosphate (R01877, EC 3.1.3.6). Catalysed by 5'/3'-nucleotidase: 103410284, 103416137, 103453576.
  Cyanate <=> Carbamate. Cyanate + H+ + HCO3- <=> CO2 + Carbamate (R03546, EC 4.2.1.104). Catalysed by cyanate lyase: 103430865.
  Carbamate <=> Carbamoyl phosphate. ATP + Carbamate <=> ADP + Carbamoyl phosphate (R01395, EC 6.3.5.5). Catalysed by carbamoyl-phosphate synthase large subunit: 103422012, 114819522.
  L-Selenocysteine <=> L-Alanine + Hydrogen selenide. L-Selenocysteine + Reduced acceptor <=> Hydrogen selenide + L-Alanine + Acceptor (R03599, EC 4.4.1.16). Catalysed by cysteine desulfurase / selenocysteine lyase: 103402362.
  (9Z,11E)-(13S)-13-Hydroperoxyoctadeca-9,11-dienoic acid <=> Linoleate. Linoleate + Oxygen <=> (9Z,11E)-(13S)-13-Hydroperoxyoctadeca-9,11-dienoic acid (R03626, EC 1.13.11.12). Catalysed by lipoxygenase: 103416677, 103428313, 103447063, 103449741, 103453627.
  Linoleate <=> Phosphatidylcholine. Phosphatidylcholine + H2O <=> 1-Acyl-sn-glycero-3-phosphocholine + Linoleate (R07064, EC 3.1.1.4). Catalysed by secretory phospholipase A2: 103404077.
  Glutaminyl-tRNA <=> L-Glutamine. ATP + L-Glutamine + tRNA(Gln) <=> AMP + Diphosphate + Glutaminyl-tRNA (R03652, EC 6.1.1.18). Catalysed by glutaminyl-tRNA synthetase: 103402683, 103451635.
  Aminoacetone <=> Methylglyoxal. Aminoacetone + H2O + Oxygen <=> Methylglyoxal + Ammonia + Hydrogen peroxide (R02529, EC 1.4.3.21). Catalysed by primary-amine oxidase: 103438321.
